Pathway: Monobactam biosynthesis - Haemophilus influenzae PittEE (nontypeable)
KEGG pathway hip00261
Organism: Haemophilus influenzae PittEE (nontypeable) (Prokaryotes > Bacteria > other Gammaproteobacteria > Haemophilus)
Genes are placed on KEGG's reference pathway by orthology. The organism may not use every step.
Class: Metabolism > Biosynthesis of other secondary metabolites

Monobactams are beta-lactam antibiotics containing a monocyclic beta-lactam nucleus, which is structurally different from penicillin and cephalosporin core structures with another fused ring. This diagram shows biosynthesis of nocardicin A, a naturally occurring monobactam, via the pentapeptide formed by condensation of L-4-hydroxyphenylglycine (L-pHPG), L-arginine and L-serine. Other naturally occurring monobactams are also shown but the biosynthetic pathway is not yet fully characterized. Sulfazecin and other 3-aminomonobactamic acid derivatives are derived from serine or threonine, and tabtoxinine-beta-lactam is a phytotoxin. Aztreonam, a synthetic monobactam originally isolated as SQ 26,180 from Chromobacterium violaceum, is the first clinically used monobactam.

Reactions
* L-Aspartate => 4-Phospho-L-aspartate. ATP + L-Aspartate <=> ADP + 4-Phospho-L-aspartate (R00480, EC 2.7.2.4). Catalysed by bifunctional aspartokinase / homoserine dehydrogenase 1: thrA (CGSHiEE_02840).
* Pyruvate + L-Aspartate 4-semialdehyde => (2S,4S)-4-Hydroxy-2,3,4,5-tetrahydrodipicolinate. L-Aspartate 4-semialdehyde + Pyruvate <=> (2S,4S)-4-Hydroxy-2,3,4,5-tetrahydrodipicolinate + H2O (R10147, EC 4.3.3.7). Catalysed by 4-hydroxy-tetrahydrodipicolinate synthase: CGSHiEE_01790.
* (2S,4S)-4-Hydroxy-2,3,4,5-tetrahydrodipicolinate => 2,3,4,5-Tetrahydrodipicolinate. 2,3,4,5-Tetrahydrodipicolinate + NAD+ + H2O <=> (2S,4S)-4-Hydroxy-2,3,4,5-tetrahydrodipicolinate + NADH + H+ (R04198, EC 1.17.1.8). Catalysed by 4-hydroxy-tetrahydrodipicolinate reductase: CGSHiEE_05135.
* (2S,4S)-4-Hydroxy-2,3,4,5-tetrahydrodipicolinate => 2,3,4,5-Tetrahydrodipicolinate. 2,3,4,5-Tetrahydrodipicolinate + NADP+ + H2O <=> (2S,4S)-4-Hydroxy-2,3,4,5-tetrahydrodipicolinate + NADPH + H+ (R04199, EC 1.17.1.8). Catalysed by 4-hydroxy-tetrahydrodipicolinate reductase: CGSHiEE_05135.

Other genes on the map
* CGSHiEE_08980: aspartate-semialdehyde dehydrogenase [K00133; EC 1.2.1.11]
